Fructose and mannose metabolism in Homo sapiens
Subsystem of HS_578T (SysBioChalmers/EnzymeConstrained_humanModels), a genome-scale metabolic model of Homo sapiens. It holds 15 reactions and 20 genes.

1. HMR_4315, EC 1.1.1.14
   D-glucitol + NAD+ <=> fructose + H+ + NADH  (cytosol)
   Genes: SORD

2. HMR_4319, EC 2.7.1.1
   ATP + fructose => ADP + fructose-6-phosphate + H+  (cytosol)
   Genes: HK1 or HK2
   Evidence: PMID 16906315, 7061426, 7150652, 8717435

3. HMR_4297, EC 2.7.1.105
   ATP + fructose-6-phosphate => ADP + fructose-2,6-bisphosphate + H+  (cytosol)
   Genes: PFKFB4 or PFKFB2 or PFKFB3
   Evidence: PMID 7506254, 7688733

4. HMR_4706, EC 3.1.3.46, 3.1.3.11
   fructose-2,6-bisphosphate + H2O => fructose-6-phosphate + Pi  (cytosol)
   Genes: TIGAR or PFKFB4 or PFKFB2 or PFKFB3
   Evidence: PMID 11245921, 12379646, 15170386, 15581487, 16316985, 2837207

5. HMR_4383, EC 5.3.1.8
   fructose-6-phosphate <=> mannose-6-phosphate  (cytosol)
   Genes: MPI
   Evidence: PMID 10571009, 12231825, 15033941, 2085314, 7702210, 8381960

6. HMR_4385, EC 5.4.2.8
   mannose-6-phosphate => mannose-1-phosphate  (cytosol)
   Genes: POLR3H or PMM1 or ENSG00000140650
   Evidence: PMID 10593562, 12889654, 15361947

7. HMR_4386, EC 2.7.7.22, 2.7.7.13
   GDP + H+ + mannose-1-phosphate => GDP-mannose + Pi  (cytosol)
   Genes: GMPPA or RNF123 or GMPPB
   Evidence: PMID 13876695

8. HMR_4399, EC 4.2.1.47
   GDP-mannose => GDP-4-dehydro-6-deoxy-D-mannose + H2O  (cytosol)
   Genes: GMDS
   Evidence: PMID 9893952

9. HMR_4400, EC 1.1.1.271
   GDP-4-dehydro-6-deoxy-D-mannose + H+ + NADH => GDP-L-fucose + NAD+  (cytosol)
   Genes: GFUS
   Evidence: PMID 10410995, 2428310, 9603974

10. HMR_4401, EC 2.7.7.30
   GDP-L-fucose + PPi <=> GTP + H+ + L-fucose-1-phosphate  (cytosol)
   Genes: FPGT
   Evidence: PMID 5646162, 6251080

11. HMR_4402, EC 2.7.1.52
   6-deoxy-L-galactose + ATP <=> ADP + H+ + L-fucose-1-phosphate  (cytosol)
   Genes: FCSK
   Evidence: PMID 12056818, 12413479

12. HMR_8768, EC 1.1.1.271
   GDP-4-dehydro-6-deoxy-D-mannose + H+ + NADPH => GDP-L-fucose + NADP+  (cytosol)
   Genes: GFUS

13. HMR_4387, EC 2.7.7.13
   GTP + H+ + mannose-1-phosphate => GDP-mannose + PPi  (cytosol)
   Genes: GMPPA or GMPPB
   Evidence: PMID 10025667, 8549746, 9451026

14. HMR_4316, EC 1.1.1.21
   D-glucitol + NADP+ <=> glucose + H+ + NADPH  (cytosol)
   Genes: AKR1B1 or AKR1B10

15. HMR_4490, EC 2.7.1.1
   ATP + mannose => ADP + H+ + mannose-6-phosphate  (cytosol)
   Genes: HK1 or HK2
   Evidence: PMID 16906315, 7061426, 7150652, 8717435